Hyphomicrobium-nitrativorans (paromita98/RECONSTRUCTION-OF-GENOME-SCALE-METABOLIC-MODEL): L-leucine biosynthesis
Organism: Hyphomicrobium nitrativorans
10 reactions and 5 genes.

1. (2R,3S)-3-methylmalate:NAD+ oxidoreductase (rxn00735_c0), EC 1.1.1.85
   NAD + D-erythro-3-Methylmalate → CO2 + NADH + 2-Oxobutyrate  (cytosol)
   Genes: NC_022997_1_427373_426267

2. L-Leucine:2-oxoglutarate aminotransferase (rxn00806_c0), EC 2.6.1.42
   2-Oxoglutarate + L-Leucine ⇌ L-Glutamate + 4MOP  (cytosol)
   Genes: NC_022997_1_3575948_3575118

3. L-Valine:2-oxoglutarate aminotransferase (rxn00903_c0), EC 2.6.1.42
   2-Oxoglutarate + L-Valine ⇌ L-Glutamate + 3-Methyl-2-oxobutanoate  (cytosol)
   Genes: NC_022997_1_3575948_3575118

4. L-Isoleucine:2-oxoglutarate aminotransferase (rxn01575_c0), EC 2.6.1.42
   2-Oxoglutarate + L-Isoleucine ⇌ L-Glutamate + 3MOP  (cytosol)
   Genes: NC_022997_1_3575948_3575118

5. acetyl-CoA:3-methyl-2-oxobutanoate C-acetyltransferase (thioester-hydrolysing, carboxymethyl-forming) (rxn00902_c0), EC 2.3.3.13, 4.1.3.12
   H2O + Acetyl-CoA + 3-Methyl-2-oxobutanoate → H+ + CoA + 2-Isopropylmalate  (cytosol)
   Genes: NC_022997_1_2786879_2788384

6. 2-Isopropylmalate hydro-lyase (rxn02789_c0), EC 4.2.1.33
   2-Isopropylmalate ⇌ H2O + 2-Isopropylmaleate  (cytosol)
   Genes: NC_022997_1_1195127_1196554 and NC_022997_1_1198317_1198919

7. 3-Isopropylmalate hydro-lyase (rxn02811_c0), EC 4.2.1.33
   3-Isopropylmalate ⇌ H2O + 2-Isopropylmaleate  (cytosol)
   Genes: NC_022997_1_1195127_1196554 and NC_022997_1_1198317_1198919

8. 3-isopropylmalate dehydratase (rxn12193_c0), EC 4.2.1.33
   2-Isopropylmalate ⇌ 3-Isopropylmalate  (cytosol)
   Genes: NC_022997_1_1195127_1196554 and NC_022997_1_1198317_1198919

9. 3-Isopropylmalate:NAD+ oxidoreductase (rxn03062_c0), EC 1.1.1.85
   NAD + 3-Isopropylmalate ⇌ H+ + NADH + 2-isopropyl-3-oxosuccinate  (cytosol)
   Genes: NC_022997_1_427373_426267

10. 3-isopropylmalate dehydrogenase (rxn11245_c0), EC 1.1.1.85
   NAD + 3-Isopropylmalate → CO2 + NADH + 4MOP  (cytosol)
   Genes: NC_022997_1_427373_426267